Nucleotide metabolism - Roseimicrobium sp. ORNL1
KEGG pathway roo01232
Organism: Roseimicrobium sp. ORNL1 (Prokaryotes > Bacteria > Verrucomicrobiota > Roseimicrobium)
Projected from a reference pathway through KEGG orthologs, so not all of it need apply to this organism.
Class: Pathway map

## Deoxyribonucleotide biosynthesis, ADP/GDP/CDP/UDP => dATP/dGTP/dCTP/dUTP (module M00053, complete in this genome)
Step 1: ADP => dADP. dADP + Thioredoxin disulfide + H2O <=> Thioredoxin + ADP (R02017, EC 1.17.4.1). Catalysed by ribonucleoside-diphosphate reductase alpha chain: G5S37_19410; ribonucleoside-diphosphate reductase beta chain: G5S37_19405.
Step 2: dADP <=> dATP. ATP + dADP <=> ADP + dATP (R01137, EC 2.7.4.6). Catalysed by nucleoside-diphosphate kinase: ndk (G5S37_01915).
Step 3: New starting compound: GDP => dGDP. dGDP + Thioredoxin disulfide + H2O <=> GDP + Thioredoxin (R02019, EC 1.17.4.1). Catalysed by ribonucleoside-diphosphate reductase alpha chain: G5S37_19410; ribonucleoside-diphosphate reductase beta chain: G5S37_19405.
Step 4: dGDP <=> dGTP. ATP + dGDP <=> ADP + dGTP (R01857, EC 2.7.4.6). Catalysed by nucleoside-diphosphate kinase: ndk.
Step 5: New starting compound: CDP => dCDP. dCDP + Thioredoxin disulfide + H2O <=> Thioredoxin + CDP (R02024, EC 1.17.4.1). Catalysed by ribonucleoside-diphosphate reductase alpha chain: G5S37_19410; ribonucleoside-diphosphate reductase beta chain: G5S37_19405.
Step 6: dCDP <=> dCTP. ATP + dCDP <=> ADP + dCTP (R02326, EC 2.7.4.6). Catalysed by nucleoside-diphosphate kinase: ndk.
Step 7: New starting compound: UDP <=> dUDP. dUDP + Thioredoxin disulfide + H2O <=> Thioredoxin + UDP (R02018, EC 1.17.4.1). Catalysed by ribonucleoside-diphosphate reductase alpha chain: G5S37_19410; ribonucleoside-diphosphate reductase beta chain: G5S37_19405.
Step 8: dUDP <=> dUTP. ATP + dUDP <=> ADP + dUTP (R02331, EC 2.7.4.6). Catalysed by nucleoside-diphosphate kinase: ndk.

## Guanine ribonucleotide biosynthesis, IMP => GDP,GTP (module M00050, complete in this genome)
Step 1: IMP => Xanthosine 5'-phosphate. IMP + NAD+ + H2O <=> Xanthosine 5'-phosphate + NADH + H+ (R01130, EC 1.1.1.205). Catalysed by IMP dehydrogenase: guaB (G5S37_04505).
Step 2: Xanthosine 5'-phosphate => GMP. ATP + Xanthosine 5'-phosphate + Ammonia <=> AMP + Diphosphate + GMP (R01230, EC 6.3.5.2). Catalysed by GMP synthase (glutamine-hydrolysing): guaA (G5S37_17680). Alternatively: ATP + Xanthosine 5'-phosphate + L-Glutamine + H2O <=> AMP + Diphosphate + GMP + L-Glutamate (R01231, EC 6.3.5.2). Catalysed by GMP synthase (glutamine-hydrolysing): guaA.
Step 3: GMP <=> GDP. ATP + GMP <=> ADP + GDP (R00332, EC 2.7.4.8). Catalysed by guanylate kinase: gmk (G5S37_02140).
Step 4: GDP <=> GTP. ATP + GDP <=> ADP + GTP (R00330, EC 2.7.4.6). Catalysed by nucleoside-diphosphate kinase: ndk.

## Pyrimidine ribonucleotide biosynthesis, UMP => UDP/UTP,CDP/CTP (module M00052, complete in this genome)
Step 1: UMP <=> UDP. ATP + UMP <=> ADP + UDP (R00158, EC 2.7.4.22). Catalysed by uridylate kinase: G5S37_27885.
Step 2: UDP <=> UTP. ATP + UDP <=> ADP + UTP (R00156, EC 2.7.4.6). Catalysed by nucleoside-diphosphate kinase: ndk.
Step 3: UTP => CTP. ATP + UTP + Ammonia <=> ADP + Orthophosphate + CTP (R00571, EC 6.3.4.2). Catalysed by CTP synthase: G5S37_15235. Alternatively: ATP + UTP + L-Glutamine + H2O <=> ADP + Orthophosphate + CTP + L-Glutamate (R00573, EC 6.3.4.2). Catalysed by CTP synthase: G5S37_15235.
Step 4: CTP <=> CDP. ATP + CDP <=> ADP + CTP (R00570, EC 2.7.4.6). Catalysed by nucleoside-diphosphate kinase: ndk.

## Adenine ribonucleotide biosynthesis, IMP => ADP,ATP (module M00049, complete in this genome)
Step 1: IMP => N6-(1,2-Dicarboxyethyl)-AMP. GTP + IMP + L-Aspartate <=> GDP + Orthophosphate + N6-(1,2-Dicarboxyethyl)-AMP (R01135, EC 6.3.4.4). Catalysed by adenylosuccinate synthase: G5S37_00650.
Step 2: N6-(1,2-Dicarboxyethyl)-AMP => AMP. N6-(1,2-Dicarboxyethyl)-AMP <=> Fumarate + AMP (R01083, EC 4.3.2.2). Catalysed by adenylosuccinate lyase: G5S37_23920.
Step 3: AMP <=> ADP. ATP + AMP <=> 2 ADP (R00127, EC 2.7.4.3). Catalysed by adenylate kinase: G5S37_27690.
Step 4: ADP <=> ATP. ATP + NDP <=> ADP + Nucleoside triphosphate (R00331, EC 2.7.4.6). Catalysed by nucleoside-diphosphate kinase: ndk.

## Pyrimidine deoxyribonucleotide biosynthesis, UDP => dTTP (module M00938, partly present)
Step 1: UDP <=> dUDP. Reaction R02018 (G5S37_19410, G5S37_19405), as in step 7 of module M00053.
Step 2: dUDP <=> dUTP. Reaction R02331 (ndk), as in step 8 of module M00053.
Step 3: dUTP => dUMP. Reaction R02100. No gene is listed for this step.
Step 4: dUMP => dTMP. dUMP + 5,10-Methylenetetrahydrofolate <=> Dihydrofolate + dTMP (R02101, EC 2.1.1.45). Catalysed by thymidylate synthase: G5S37_08025.
Step 5: dTMP => dTDP. ATP + dTMP <=> ADP + dTDP (R02094, EC 2.7.4.9). Catalysed by dTMP kinase: G5S37_30155.
Step 6: dTDP <=> dTTP. ATP + dTDP <=> ADP + dTTP (R02093, EC 2.7.4.6). Catalysed by nucleoside-diphosphate kinase: ndk.

## Adenine ribonucleotide degradation, AMP => Urate (module M00958, partly present)
Step 1: AMP => IMP. Reaction R00181. No gene is listed for this step.
Step 2: IMP => Inosine. IMP + H2O <=> Inosine + Orthophosphate (R01126, EC 3.1.3.5). Catalysed by 5'/3'-nucleotidase: surE (G5S37_07485).
Step 3: From the substrate of step 1: AMP => Adenosine. AMP + H2O <=> Adenosine + Orthophosphate (R00183, EC 3.1.3.5). Catalysed by 5'/3'-nucleotidase: surE.
Step 4: Adenosine => Inosine. Adenosine + H2O <=> Inosine + Ammonia (R01560, EC 3.5.4.4). Catalysed by purine-nucleoside/S-methyl-5'-thioadenosine phosphorylase / adenosine deaminase: G5S37_17255.
Step 5: Inosine <=> Hypoxanthine. Inosine + Orthophosphate <=> Hypoxanthine + alpha-D-Ribose 1-phosphate (R01863, EC 2.4.2.1). Catalysed by purine-nucleoside/S-methyl-5'-thioadenosine phosphorylase / adenosine deaminase: G5S37_17255.
Step 6: Hypoxanthine => Xanthine. Hypoxanthine + NAD+ + H2O <=> Xanthine + NADH + H+ (R01768, EC 1.17.1.4). Catalysed by xanthine dehydrogenase YagS FAD-binding subunit: G5S37_31935; xanthine dehydrogenase YagT iron-sulfur-binding subunit: paoA (G5S37_31930).
Step 7: Xanthine => Urate. Xanthine + NAD+ + H2O <=> Urate + NADH + H+ (R02103, EC 1.17.1.4). Catalysed by xanthine dehydrogenase YagS FAD-binding subunit: G5S37_31935; xanthine dehydrogenase YagT iron-sulfur-binding subunit: paoA.

## Guanine ribonucleotide degradation, GMP => Urate (module M00959, partly present)
Step 1: GMP => Guanosine. GMP + H2O <=> Guanosine + Orthophosphate (R01227, EC 3.1.3.5). Catalysed by 5'/3'-nucleotidase: surE.
Step 2: Guanosine <=> Guanine. Guanosine + Orthophosphate <=> Guanine + alpha-D-Ribose 1-phosphate (R02147, EC 2.4.2.1). Catalysed by purine-nucleoside/S-methyl-5'-thioadenosine phosphorylase / adenosine deaminase: G5S37_17255.
Step 3: Guanine => Xanthine. Guanine + H2O <=> Xanthine + Ammonia (R01676, EC 3.5.4.3). Catalysed by guanine deaminase: G5S37_01325.
Step 4: Xanthine => Urate. Reaction R02103 (G5S37_31935, paoA), as in step 7 of module M00958.

## Further reactions
- Adenine <=> AMP. AMP + Diphosphate <=> Adenine + 5-Phospho-alpha-D-ribose 1-diphosphate (R00190, EC 2.4.2.7). Catalysed by adenine phosphoribosyltransferase: G5S37_24750.
- Hypoxanthine => IMP. IMP + Diphosphate <=> Hypoxanthine + 5-Phospho-alpha-D-ribose 1-diphosphate (R01132, EC 2.4.2.8). Catalysed by hypoxanthine phosphoribosyltransferase: hpt (G5S37_07030).
- dGTP => Deoxyguanosine. dGTP + H2O <=> Deoxyguanosine + Triphosphate (R01856, EC 3.1.5.1). Catalysed by dGTPase: dgt (G5S37_28620).
- dGMP => Deoxyguanosine. dGMP + H2O <=> Deoxyguanosine + Orthophosphate (R01968, EC 3.1.3.5). Catalysed by 5'/3'-nucleotidase: surE.
- Guanine => GMP. GMP + Diphosphate <=> Guanine + 5-Phospho-alpha-D-ribose 1-diphosphate (R01229, EC 2.4.2.8). Catalysed by hypoxanthine phosphoribosyltransferase: hpt.
- dGMP <=> dGDP. ATP + dGMP <=> ADP + dGDP (R02090, EC 2.7.4.8). Catalysed by guanylate kinase: gmk.
- Uracil => UMP. UMP + Diphosphate <=> Uracil + 5-Phospho-alpha-D-ribose 1-diphosphate (R00966, EC 2.4.2.9). Catalysed by pyrimidine operon attenuation protein / uracil phosphoribosyltransferase: pyrR (G5S37_07675).
- UMP => Uridine. UMP + H2O <=> Uridine + Orthophosphate (R00963, EC 3.1.3.5). Catalysed by 5'/3'-nucleotidase: surE.
- CMP => Cytidine. CMP + H2O <=> Cytidine + Orthophosphate (R00511, EC 3.1.3.5). Catalysed by 5'/3'-nucleotidase: surE.
- CMP <=> CDP. ATP + CMP <=> ADP + CDP (R00512, EC 2.7.4.25). Catalysed by CMP/dCMP kinase: G5S37_19960.
- dCMP => dUMP. dCMP + H2O <=> dUMP + Ammonia (R01663, EC 3.5.4.12). Catalysed by dCMP deaminase: G5S37_22675.
- dUMP => dUDP. ATP + dUMP <=> ADP + dUDP (R02098, EC 2.7.4.9). Catalysed by dTMP kinase: G5S37_30155.
- dUMP => Deoxyuridine. dUMP + H2O <=> Deoxyuridine + Orthophosphate (R02102, EC 3.1.3.5). Catalysed by 5'/3'-nucleotidase: surE.
- dCMP => Deoxycytidine. dCMP + H2O <=> Deoxycytidine + Orthophosphate (R01664, EC 3.1.3.5). Catalysed by 5'/3'-nucleotidase: surE.
- dCMP <=> dCDP. ATP + dCMP <=> ADP + dCDP (R01665, EC 2.7.4.25). Catalysed by CMP/dCMP kinase: G5S37_19960.
- dTMP => Thymidine. dTMP + H2O <=> Thymidine + Orthophosphate (R01569, EC 3.1.3.5). Catalysed by 5'/3'-nucleotidase: surE.
- dTTP => dTMP. dTTP + H2O <=> dTMP + Diphosphate (R11323, EC 3.6.1.9, 3.6.1.-). Catalysed by nucleoside triphosphate diphosphatase: mazG (G5S37_30000); nucleoside triphosphate pyrophosphatase: maf (G5S37_00940).
- Adenosine <=> Adenine. Adenosine + Orthophosphate <=> Adenine + alpha-D-Ribose 1-phosphate (R01561, EC 2.4.2.1). Catalysed by purine-nucleoside/S-methyl-5'-thioadenosine phosphorylase / adenosine deaminase: G5S37_17255.
- Xanthine => Xanthosine 5'-phosphate. Xanthosine 5'-phosphate + Diphosphate <=> Xanthine + 5-Phospho-alpha-D-ribose 1-diphosphate (R02142, EC 2.4.2.8). Catalysed by hypoxanthine phosphoribosyltransferase: hpt.
- Xanthosine 5'-phosphate => Xanthosine. Xanthosine 5'-phosphate + H2O <=> Xanthosine + Orthophosphate (R02719, EC 3.1.3.5). Catalysed by 5'/3'-nucleotidase: surE.
- ATP => AMP. ATP + H2O <=> AMP + Diphosphate (R00087, EC 3.6.1.9). Catalysed by nucleoside triphosphate diphosphatase: mazG.
- GTP => GMP. GTP + H2O <=> GMP + Diphosphate (R00426, EC 3.6.1.9). Catalysed by nucleoside triphosphate diphosphatase: mazG.
- UTP => UMP. UTP + H2O <=> UMP + Diphosphate (R00662, EC 3.6.1.9, 3.6.1.-). Catalysed by nucleoside triphosphate diphosphatase: mazG; nucleoside triphosphate pyrophosphatase: maf.
- CTP => CMP. CTP + H2O <=> CMP + Diphosphate (R00515, EC 3.6.1.9, 3.6.1.-). Catalysed by nucleoside triphosphate diphosphatase: mazG; nucleoside triphosphate pyrophosphatase: maf.
- XTP => Xanthosine 5'-phosphate. XTP + H2O <=> Xanthosine 5'-phosphate + Diphosphate (R02720, EC 3.6.1.66). Catalysed by XTP/dITP diphosphohydrolase: G5S37_00995.
- dIDP <=> dITP. ATP + dIDP <=> ADP + dITP (R03530, EC 2.7.4.6). Catalysed by nucleoside-diphosphate kinase: ndk.
- dITP => 2'-Deoxyinosine 5'-phosphate. dITP + H2O <=> 2'-Deoxyinosine 5'-phosphate + Diphosphate (R03531, EC 3.6.1.66). Catalysed by XTP/dITP diphosphohydrolase: G5S37_00995.
- 2'-Deoxyinosine 5'-phosphate => Deoxyinosine. 2'-Deoxyinosine 5'-phosphate + H2O <=> Deoxyinosine + Orthophosphate (R12958, EC 3.1.3.5). Catalysed by 5'/3'-nucleotidase: surE.
- IDP <=> ITP. ATP + IDP <=> ADP + ITP (R00722, EC 2.7.4.6). Catalysed by nucleoside-diphosphate kinase: ndk.
- dAMP <=> dADP. ATP + dAMP <=> ADP + dADP (R01547, EC 2.7.4.3). Catalysed by adenylate kinase: G5S37_27690.
- dAMP => Deoxyadenosine. dAMP + H2O <=> Deoxyadenosine + Orthophosphate (R02088, EC 3.1.3.5). Catalysed by 5'/3'-nucleotidase: surE.

## Modules complete in this genome
- Adenine ribonucleotide biosynthesis, IMP => ADP,ATP (M00049)
- Guanine ribonucleotide biosynthesis, IMP => GDP,GTP (M00050)
- Pyrimidine ribonucleotide biosynthesis, UMP => UDP/UTP,CDP/CTP (M00052)
- Deoxyribonucleotide biosynthesis, ADP/GDP/CDP/UDP => dATP/dGTP/dCTP/dUTP (M00053)
